Arginine biosynthesis in Saccharomyces cerevisiae S288C
Subsystem of Model Exported from COBRA Toolbox (hongzhonglu/yeast_GEM_multi_omics_analysis), a genome-scale metabolic model of Saccharomyces cerevisiae S288C. It holds 8 reactions and 7 genes.

1. acetylglutamate kinase (r_0115)
   ATP + N-acetyl-L-glutamate → ADP + N-acetyl-L-gamma-glutamyl phosphate  (cytoplasm)
   Genes: ARG56 [YER069W]

2. N-acetyl-g-glutamyl-phosphate reductase (r_0759)
   H+ + N-acetyl-L-gamma-glutamyl phosphate + NADPH → 2-acetamido-5-oxopentanoate + NADP(+) + phosphate  (cytoplasm)
   Genes: ARG56 [YER069W]

3. acteylornithine transaminase (r_0118)
   2-acetamido-5-oxopentanoate + L-glutamate → 2-oxoglutarate + N(2)-acetyl-L-ornithine  (cytoplasm)
   Genes: ARG8 [YOL140W]

4. ornithine transacetylase (r_0818)
   L-glutamate + N(2)-acetyl-L-ornithine → N-acetyl-L-glutamate + ornithine  (cytoplasm)
   Genes: ARG7 [YMR062C]

5. arginase (r_0206)
   H2O + L-arginine → ornithine + urea  (cytoplasm)
   Genes: CAR1 [YPL111W]

6. ornithine carbamoyltransferase (r_0816)
   carbamoyl phosphate + ornithine → H+ + L-citrulline + phosphate  (cytoplasm)
   Genes: ARG3 [YJL088W]

7. argininosuccinate synthase (r_0208)
   ATP + L-aspartate + L-citrulline ⇌ (N(omega)-L-arginino)succinic acid + AMP + diphosphate + H+  (cytoplasm)
   Genes: ARG1 [YOL058W]
   Note: MetaNetX ID curated (PR #220)

8. argininosuccinate lyase (r_0207)
   (N(omega)-L-arginino)succinic acid ⇌ fumarate + L-arginine  (cytoplasm)
   Genes: ARG4 [YHR018C]
   Note: MetaNetX ID curated (PR #220)